Pathway: Carbon metabolism - Gordonia phthalatica
KEGG pathway goq01200
Organism: Gordonia phthalatica (Prokaryotes > Bacteria > Actinomycetota > Gordonia)
The steps and any description are KEGG's general ones. This genome's genes are matched to them by orthology.
Only part of this genome's gene assignments is listed here.
Class: Pathway map

Carbon metabolism is the most basic aspect of life. This map presents an overall view of central carbon metabolism, where the number of carbons is shown for each compound denoted by a circle, excluding a cofactor (CoA, CoM, THF, or THMPT) that is replaced by an asterisk. The map contains carbon utilization pathways of glycolysis (map00010), pentose phosphate pathway (map00030), and citrate cycle (map00020), and six known carbon fixation pathways (map00710 and map00720) as well as some pathways of methane metabolism (map00680). The six carbon fixation pathways are: (1) reductive pentose phosphate cycle (Calvin cycle) in plants and cyanobacteria that perform oxygenic photosynthesis, (2) reductive citrate cycle in photosynthetic green sulfur bacteria and some chemolithoautotrophs, (3) 3-hydroxypropionate bi-cycle in photosynthetic green nonsulfur bacteria, two variants of 4-hydroxybutyrate pathways in Crenarchaeota called (4) hydroxypropionate-hydroxybutyrate cycle and (5) dicarboxylate-hydroxybutyrate cycle, and (6) reductive acetyl-CoA pathway in methanogenic bacteria.

## Glycolysis, core module involving three-carbon compounds (module M00002, complete in this genome)
Step 1: Glycerone phosphate <=> D-Glyceraldehyde 3-phosphate. Reaction R01015.
Step 2: D-Glyceraldehyde 3-phosphate <=> 3-Phospho-D-glyceroyl phosphate. D-Glyceraldehyde 3-phosphate + Orthophosphate + NAD+ <=> 3-Phospho-D-glyceroyl phosphate + NADH + H+ (R01061, EC 1.2.1.12). Catalysed by glyceraldehyde 3-phosphate dehydrogenase (phosphorylating): ACH46_10020.
Step 3: 3-Phospho-D-glyceroyl phosphate <=> 3-Phospho-D-glycerate. ATP + 3-Phospho-D-glycerate <=> ADP + 3-Phospho-D-glyceroyl phosphate (R01512, EC 2.7.2.3). Catalysed by phosphoglycerate kinase: pgk (ACH46_10025).
Step 4: 3-Phospho-D-glycerate <=> 2-Phospho-D-glycerate. 2-Phospho-D-glycerate <=> 3-Phospho-D-glycerate (R01518, EC 5.4.2.11). Catalysed by 2,3-bisphosphoglycerate-dependent phosphoglycerate mutase: gpmA (ACH46_17125).
Step 5: 2-Phospho-D-glycerate <=> Phosphoenolpyruvate. 2-Phospho-D-glycerate <=> Phosphoenolpyruvate + H2O (R00658, EC 4.2.1.11). Catalysed by enolase 1/2/3: eno (ACH46_04905).
Step 6: Phosphoenolpyruvate => Pyruvate. ATP + Pyruvate <=> ADP + Phosphoenolpyruvate (R00200, EC 2.7.1.40). Catalysed by pyruvate kinase: ACH46_12130.

## Methylcitrate cycle (module M00982, complete in this genome)
Step 1: Oxaloacetate + Propanoyl-CoA <=> 2-Methylcitrate. 2-Methylcitrate + CoA <=> Propanoyl-CoA + Oxaloacetate + H2O (R00931, EC 2.3.3.5). Catalysed by 2-methylcitrate synthase: ACH46_06730.
Step 2: 2-Methylcitrate => 2-Methyl-trans-aconitate. Reaction R11263.
Step 3: 2-Methyl-trans-aconitate => (Z)-But-2-ene-1,2,3-tricarboxylate. Reaction R11264.
  Alternative to steps 2-3: 2-Methylcitrate => (Z)-But-2-ene-1,2,3-tricarboxylate. 2-Methylcitrate <=> (Z)-But-2-ene-1,2,3-tricarboxylate + H2O (R04424, EC 4.2.1.79). Catalysed by 2-methylcitrate dehydratase: ACH46_06720.
Step 4: (Z)-But-2-ene-1,2,3-tricarboxylate <=> (2S,3R)-3-Hydroxybutane-1,2,3-tricarboxylate. (2S,3R)-3-Hydroxybutane-1,2,3-tricarboxylate <=> (Z)-But-2-ene-1,2,3-tricarboxylate + H2O (R04425, EC 4.2.1.99). Catalysed by aconitate hydratase A / 2-methylisocitrate dehydratase: acnA (ACH46_07950), acnA (ACH46_10250).
Step 5: (2S,3R)-3-Hydroxybutane-1,2,3-tricarboxylate <=> Succinate. (2S,3R)-3-Hydroxybutane-1,2,3-tricarboxylate <=> Pyruvate + Succinate (R00409, EC 4.1.3.30). Catalysed by isocitrate/methylisocitrate lyase: ACH46_02620; methylisocitrate lyase: ACH46_06725.
Step 6: Succinate <=> Fumarate. Quinone + Succinate <=> Hydroquinone + Fumarate (R02164, EC 1.3.5.1). Catalysed by succinate dehydrogenase flavoprotein subunit: ACH46_06495; succinate dehydrogenase iron-sulfur subunit: ACH46_06490; succinate dehydrogenase cytochrome b subunit: ACH46_06505; succinate dehydrogenase membrane anchor subunit: ACH46_06500.
Step 7: Fumarate <=> (S)-Malate. (S)-Malate <=> Fumarate + H2O (R01082, EC 4.2.1.2). Catalysed by fumarate hydratase, class I: ACH46_05090; fumarate hydratase, class II: aspA (ACH46_05085).
Step 8: (S)-Malate => Oxaloacetate. (S)-Malate + Quinone <=> Oxaloacetate + Hydroquinone (R00361, EC 1.1.5.4). Catalysed by malate dehydrogenase (quinone): ACH46_08660, ACH46_11265.

## Glycine cleavage system (module M00621, complete in this genome)
Step 1: Glycine + Lipoylprotein <=> [Protein]-S8-aminomethyldihydrolipoyllysine + CO2 (R03425, EC 1.4.4.2). Catalysed by glycine cleavage system P protein (glycine dehydrogenase): ACH46_11350.
Step 2: [Protein]-S8-aminomethyldihydrolipoyllysine + Tetrahydrofolate <=> Dihydrolipoylprotein + 5,10-Methylenetetrahydrofolate + Ammonia (R04125, EC 2.1.2.10). Catalysed by glycine cleavage system T protein (aminomethyltransferase): ACH46_12760.
Step 3: Dihydrolipoylprotein => Lipoylprotein. Dihydrolipoylprotein + NAD+ <=> Lipoylprotein + NADH + H+ (R03815, EC 1.8.1.4). Catalysed by dihydrolipoyl dehydrogenase: ACH46_02575.
Step 4: From the substrate of step 2: Glycine + Tetrahydrofolate => Ammonia + 5,10-Methylenetetrahydrofolate. Glycine + Tetrahydrofolate + NAD+ <=> 5,10-Methylenetetrahydrofolate + Ammonia + CO2 + NADH + H+ (R01221, EC 1.4.1.27). Catalysed by glycine cleavage system P protein (glycine dehydrogenase): ACH46_11350; dihydrolipoyl dehydrogenase: ACH46_02575; glycine cleavage system T protein (aminomethyltransferase): ACH46_12760; glycine cleavage system H protein: ACH46_11375.

## Propanoyl-CoA metabolism, propanoyl-CoA => succinyl-CoA (module M00741, complete in this genome)
Step 1: Propanoyl-CoA => (S)-Methylmalonyl-CoA. ATP + Propanoyl-CoA + HCO3- <=> ADP + Orthophosphate + (S)-Methylmalonyl-CoA (R01859, EC 6.4.1.3). Catalysed by acetyl-CoA/propionyl-CoA/long-chain acyl-CoA carboxylase, biotin carboxylase, biotin carboxyl carrier protein: ACH46_06770; acetyl-CoA/propionyl-CoA carboxylase carboxyl transferase subunit: ACH46_13025; propionyl-CoA/long-chain acyl-CoA carboxylase carboxyl transferase subunit: ACH46_06805; acyl-CoA carboxylase epsilon subunit: ACH46_06800.
Step 2: (S)-Methylmalonyl-CoA => (R)-Methylmalonyl-CoA. (R)-Methylmalonyl-CoA <=> (S)-Methylmalonyl-CoA (R02765, EC 5.1.99.1). Catalysed by methylmalonyl-CoA/ethylmalonyl-CoA epimerase: ACH46_07340.
Step 3: (R)-Methylmalonyl-CoA <=> Succinyl-CoA (R00833, EC 5.4.99.2). Catalysed by methylmalonyl-CoA mutase: ACH46_10320, ACH46_10325.

## Citrate cycle, first carbon oxidation, oxaloacetate => 2-oxoglutarate (module M00010, complete in this genome)
Step 1: Oxaloacetate + Acetyl-CoA <=> Citrate. Citrate + CoA <=> Acetyl-CoA + H2O + Oxaloacetate (R00351, EC 2.3.3.1, 2.3.3.5). Catalysed by citrate synthase: ACH46_03960, ACH46_06395, ACH46_06730.
Step 2: Citrate => Isocitrate. Citrate <=> cis-Aconitate + H2O (R01325, EC 4.2.1.3). Catalysed by aconitate hydratase: acnA. Then: Isocitrate <=> cis-Aconitate + H2O (R01900, EC 4.2.1.3). Catalysed by aconitate hydratase: acnA. Alternatively: Citrate <=> Isocitrate (R01324, EC 4.2.1.3). Catalysed by aconitate hydratase: acnA.
Step 3: Isocitrate => 2-Oxoglutarate. Reaction R01899 then R00268 or R00267 or R00709.

## Phosphate acetyltransferase-acetate kinase pathway, acetyl-CoA => acetate (module M00579, complete in this genome)
Step 1: Acetyl-CoA <=> Acetyl phosphate. Acetyl-CoA + Orthophosphate <=> CoA + Acetyl phosphate (R00230, EC 2.3.1.8). Catalysed by phosphate acetyltransferase: ACH46_19005.
Step 2: Acetyl phosphate <=> Acetate. ATP + Acetate <=> ADP + Acetyl phosphate (R00315, EC 2.7.2.1). Catalysed by acetate kinase: ACH46_19000.

## Glyoxylate cycle (module M00012, partly present)
Step 1: Acetyl-CoA + Oxaloacetate <=> Citrate. Reaction R00351 (ACH46_03960, ACH46_06395, ACH46_06730), as in step 1 of module M00010.
Step 2: Citrate => cis-Aconitate. Reaction R01325 (acnA), as in step 2 of module M00010.
Step 3: cis-Aconitate => Isocitrate. Reaction R01900 (acnA), as in step 2 of module M00010.
Step 4: Isocitrate => Glyoxylate. Isocitrate <=> Succinate + Glyoxylate (R00479, EC 4.1.3.1). Catalysed by isocitrate/methylisocitrate lyase: ACH46_02620.
Step 5: Acetyl-CoA + Glyoxylate <=> (S)-Malate. (S)-Malate + CoA <=> Acetyl-CoA + H2O + Glyoxylate (R00472, EC 2.3.3.9). Catalysed by malate synthase: ACH46_11235.
Step 6: (S)-Malate <=> Oxaloacetate. Reaction R00342.

## Further reactions
  Acetyl-CoA => Malonyl-CoA. ATP + Acetyl-CoA + HCO3- <=> ADP + Orthophosphate + Malonyl-CoA (R00742, EC 6.4.1.2). Catalysed by acetyl-CoA/propionyl-CoA/long-chain acyl-CoA carboxylase, biotin carboxylase, biotin carboxyl carrier protein: ACH46_06770; acetyl-CoA/propionyl-CoA carboxylase carboxyl transferase subunit: ACH46_13025.
  3-Hydroxypropionyl-CoA => Propenoyl-CoA. 3-Hydroxypropionyl-CoA <=> Propenoyl-CoA + H2O (R03045, EC 4.2.1.17). Catalysed by 3-hydroxyacyl-CoA dehydrogenase / enoyl-CoA hydratase / 3-hydroxybutyryl-CoA epimerase: ACH46_19615.
  Crotonoyl-CoA <=> (S)-3-Hydroxybutanoyl-CoA. (S)-3-Hydroxybutanoyl-CoA <=> Crotonoyl-CoA + H2O (R03026, EC 4.2.1.150, 4.2.1.17). Catalysed by short-chain-enoyl-CoA hydratase: ACH46_13350; 3-hydroxyacyl-CoA dehydrogenase / enoyl-CoA hydratase / 3-hydroxybutyryl-CoA epimerase: ACH46_19615.
  (S)-3-Hydroxybutanoyl-CoA <=> Acetoacetyl-CoA. (S)-3-Hydroxybutanoyl-CoA + NAD+ <=> Acetoacetyl-CoA + NADH + H+ (R01975, EC 1.1.1.35). Catalysed by 3-hydroxyacyl-CoA dehydrogenase / enoyl-CoA hydratase / 3-hydroxybutyryl-CoA epimerase: ACH46_19615.
  Acetoacetyl-CoA <=> Acetyl-CoA. 2 Acetyl-CoA <=> CoA + Acetoacetyl-CoA (R00238, EC 2.3.1.16, 2.3.1.9). Catalysed by acetyl-CoA C-acetyltransferase: ACH46_01565, ACH46_05230, ACH46_05770, ACH46_07345, ACH46_07755, ACH46_13110, ACH46_17465, ACH46_17495, ACH46_17635, ACH46_18870, ACH46_18875, ACH46_19125, ACH46_19620.
  Phosphoenolpyruvate => Oxaloacetate. Orthophosphate + Oxaloacetate <=> H2O + Phosphoenolpyruvate + CO2 (R00345, EC 4.1.1.31). Catalysed by phosphoenolpyruvate carboxylase: ACH46_10045.
  Succinate <=> Succinyl-CoA. ATP + Succinate + CoA <=> ADP + Orthophosphate + Succinyl-CoA (R00405, EC 6.2.1.5). Catalysed by succinyl-CoA synthetase alpha subunit: ACH46_04110; succinyl-CoA synthetase beta subunit: ACH46_04105.
  (2S)-Ethylmalonyl-CoA <=> (2R)-Ethylmalonyl-CoA (R09979, EC 5.1.99.1). Catalysed by methylmalonyl-CoA/ethylmalonyl-CoA epimerase: ACH46_07340.
  D-Fructose 1,6-bisphosphate => D-Fructose 6-phosphate. D-Fructose 1,6-bisphosphate + H2O <=> D-Fructose 6-phosphate + Orthophosphate (R00762, EC 3.1.3.11). Catalysed by fructose-1,6-bisphosphatase II: glpX (ACH46_06045).
  D-Ribose 5-phosphate <=> D-Ribulose 5-phosphate (R01056, EC 5.3.1.6). Catalysed by ribose 5-phosphate isomerase B: ACH46_08140.
  Pyruvate => Oxaloacetate. ATP + Pyruvate + HCO3- <=> ADP + Orthophosphate + Oxaloacetate (R00344, EC 6.4.1.1). Catalysed by pyruvate carboxylase: ACH46_06735, ACH46_12025.
  Hydrogen peroxide => Oxygen. 2 Hydrogen peroxide <=> Oxygen + 2 H2O (R00009, EC 1.11.1.6). Catalysed by catalase: ACH46_00835.
  Glycine => L-Serine. 5,10-Methylenetetrahydrofolate + Glycine + H2O <=> Tetrahydrofolate + L-Serine (R00945, EC 2.1.2.1). Catalysed by glycine hydroxymethyltransferase: ACH46_05355, ACH46_07200.
  beta-D-Glucose 6-phosphate => D-Glucono-1,5-lactone 6-phosphate. beta-D-Glucose 6-phosphate + NADP+ <=> D-Glucono-1,5-lactone 6-phosphate + NADPH + H+ (R02736, EC 1.1.1.363, 1.1.1.49). Catalysed by glucose-6-phosphate 1-dehydrogenase: ACH46_10080.
  beta-D-Glucose 6-phosphate => D-Glucono-1,5-lactone 6-phosphate. beta-D-Glucose 6-phosphate + NAD+ <=> D-Glucono-1,5-lactone 6-phosphate + NADH + H+ (R10907, EC 1.1.1.363). Catalysed by glucose-6-phosphate 1-dehydrogenase: ACH46_10080.
  (S)-Malate <=> Pyruvate. (S)-Malate + NAD+ <=> Pyruvate + CO2 + NADH + H+ (R00214, EC 1.1.1.38). Catalysed by malate dehydrogenase (oxaloacetate-decarboxylating): ACH46_02205.
  Acetate => Acetyl-CoA. ATP + Acetate + CoA <=> AMP + Diphosphate + Acetyl-CoA (R00235, EC 6.2.1.1). Catalysed by acetyl-CoA synthetase: ACH46_02035, ACH46_04615, ACH46_04815, ACH46_17655, ACH46_18990.
  Propanoyl-CoA => Propenoyl-CoA. Propanoyl-CoA + Oxygen <=> Propenoyl-CoA + Hydrogen peroxide (R12356, EC 1.3.3.6). Catalysed by acyl-CoA oxidase: ACH46_09660.
  3-Oxopropanoate => Acetyl-CoA. 3-Oxopropanoate + CoA + NAD+ <=> Acetyl-CoA + CO2 + NADH + H+ (R00705, EC 1.2.1.18, 1.2.1.27). Catalysed by malonate-semialdehyde dehydrogenase (acetylating) / methylmalonate-semialdehyde dehydrogenase: ACH46_14205.
  3-Oxopropanoate => Acetyl-CoA. 3-Oxopropanoate + CoA + NADP+ <=> Acetyl-CoA + CO2 + NADPH + H+ (R00706, EC 1.2.1.18). Catalysed by malonate-semialdehyde dehydrogenase (acetylating) / methylmalonate-semialdehyde dehydrogenase: ACH46_14205.
  3-Phospho-D-glycerate => 3-Phosphonooxypyruvate. 3-Phospho-D-glycerate + NAD+ <=> 3-Phosphonooxypyruvate + NADH + H+ (R01513, EC 1.1.1.95). Catalysed by D-3-phosphoglycerate dehydrogenase / 2-oxoglutarate reductase: ACH46_14130.
  2-Oxoglutarate <=> L-Glutamate. L-Glutamate + NADP+ + H2O <=> 2-Oxoglutarate + Ammonia + NADPH + H+ (R00248, EC 1.4.1.3). Catalysed by glutamate dehydrogenase (NAD(P)+): ACH46_18345.
  Pyruvate => Acetyl-CoA. Pyruvate + CoA + NAD+ <=> Acetyl-CoA + CO2 + NADH + H+ (R00209, EC 1.2.1.104). Catalysed by pyruvate dehydrogenase E1 component: ACH46_13000; dihydrolipoyl dehydrogenase: ACH46_02575; pyruvate dehydrogenase E2 component (dihydrolipoyllysine-residue acetyltransferase): ACH46_12770.
  Butanoyl-CoA => Crotonoyl-CoA. Butanoyl-CoA + FAD <=> FADH2 + Crotonoyl-CoA (R01175, EC 1.3.3.6). Catalysed by acyl-CoA oxidase: ACH46_09660.
  (S)-3-Hydroxybutanoyl-CoA <=> Acetoacetyl-CoA. (S)-3-Hydroxybutanoyl-CoA + NADP+ <=> Acetoacetyl-CoA + NADPH + H+ (R01976, EC 1.1.1.157). Catalysed by 3-hydroxybutyryl-CoA dehydrogenase: ACH46_02625, ACH46_07705, ACH46_13355, ACH46_14685.
  2-Oxoglutarate => Succinyl-CoA. 2-Oxoglutarate + CoA + NAD+ <=> Succinyl-CoA + CO2 + NADH + H+ (R08549, EC 1.2.1.105). Catalysed by dihydrolipoyl dehydrogenase: ACH46_02575; multifunctional 2-oxoglutarate metabolism enzyme: kgd (ACH46_07035).
  Formate => CO2. Formate + NAD+ <=> H+ + CO2 + NADH (R00519, EC 1.17.1.9). Catalysed by formate dehydrogenase major subunit: ACH46_14325, ACH46_14330; formate dehydrogenase iron-sulfur subunit: ACH46_14320.
  Formaldehyde => Formate. S-(Hydroxymethyl)glutathione + NAD+ <=> S-Formylglutathione + NADH + H+ (R06983, EC 1.1.1.284). Catalysed by S-(hydroxymethyl)glutathione dehydrogenase / alcohol dehydrogenase: ACH46_13050.
  Formamide => Formate + Ammonia. Formamide + H2O <=> Formate + Ammonia (R00524, EC 3.5.1.49). Catalysed by formamidase: ACH46_14335.

## Modules complete in this genome
  Citrate cycle, first carbon oxidation, oxaloacetate => 2-oxoglutarate (M00010)
  Citrate cycle, second carbon oxidation, 2-oxoglutarate => oxaloacetate (M00011)
  Glycolysis, core module involving three-carbon compounds (M00002)
  Glycolysis (Embden-Meyerhof pathway), glucose => pyruvate (M00001)
  Pentose phosphate pathway, non-oxidative phase, fructose-6P => ribose-5P (M00007)
  Propanoyl-CoA metabolism, propanoyl-CoA => succinyl-CoA (M00741)
  Glycine cleavage system (M00621)
  Phosphate acetyltransferase-acetate kinase pathway, acetyl-CoA => acetate (M00579)
  Pyruvate oxidation, pyruvate => acetyl-CoA (M00307)
  Methylcitrate cycle (M00982)
